One subsystem of AGORA2 Clostridium botulinum A str ATCC 3502, a genome-scale metabolic model of Clostridium botulinum A str ATCC 3502, version 2.01: 4 reactions and 7 genes.

reaction | equation | compartment | EC | gene rule | PMID
Cystathionine Gamma-Lyase | H2O + selenomethionine <=> 2-Oxobutanoate + Methaneselenol + Ammonium | cytosol | 4.4.1.1 | 413999.7.724.peg | -
Se-Adenosylselenohomocysteine Hydrolase | H2O + Se-Adenosylselenohomocysteine => Adenosine + Selenohomocysteine | cytosol | 3.3.1.1 | g.1398.peg.605 or g.1398.peg.3500 | -
Selanocystathionine Beta-Synthase | Selenohomocysteine + L-serine => H2O + Selenocystathionine | cytosol | 4.2.1.22 | g.1398.peg.3604 | -
Selenophosphate Synthase | ATP + H2O + Selenide => AMP + phosphate + Selenophosphate | cytosol | 2.7.9.3 | g.1398.peg.2111 or (g.1398.peg.1903 or g.1398.peg.566) | -

Genes: 413999.7.724.peg, g.1398.peg.605, g.1398.peg.3500, g.1398.peg.3604, g.1398.peg.2111, g.1398.peg.1903, g.1398.peg.566

Subsystem: Selenoamino acid metabolism